MAGs_co_1366 (ParkinsonLab/ChickenGIT_modeling): methylglyoxal degradation III
Organism: an organism or community that the file does not name
26 reactions and 3 genes.

1. Glycerol:NAD+ oxidoreductase, EC 1.1.1.1
   NAD + Glycerol ⇌ H+ + NADH + D-Glyceraldehyde  (cytosol)
   Genes: MAGs_co_1366_fna122_2969_369 or MAGs_co_1366_fna19_3666_4586
   KEGG R01036; MetaNetX MNXR95709

2. Glycerol:NADP+ oxidoreductase, EC 1.1.1.2
   NADP + Glycerol ⇌ H+ + NADPH + D-Glyceraldehyde  (cytosol)
   Genes: MAGs_co_1366_fna122_2921_366 or MAGs_co_1366_fna19_3666_4586
   KEGG R01041; MetaNetX MNXR95711

3. Xylitol:NADP+ oxidoreductase, EC 1.1.1.21, 1.1.1.139
   NADP + Xylitol ⇌ H+ + NADPH + Xylose  (cytosol)
   Genes: MAGs_co_1366_fna19_3666_4586
   KEGG R01431; MetaNetX MNXR105261

4. L-Arabitol:NAD+ 1-oxidoreductase, EC 1.1.1.21, 1.1.1.139
   NAD + L-Lyxitol ⇌ H+ + NADH + L-Arabinose  (cytosol)
   Genes: MAGs_co_1366_fna19_3666_4586
   KEGG R01758; MetaNetX MNXR107157

5. L-Arabitol:NADP+ 1-oxidoreductase, EC 1.1.1.21, 1.1.1.139
   NADP + L-Lyxitol ⇌ H+ + NADPH + L-Arabinose  (cytosol)
   Genes: MAGs_co_1366_fna19_3666_4586
   KEGG R01759; MetaNetX MNXR107158

6. D-Glucitol:NADP+ 1-oxidoreductase, EC 1.1.1.21, 1.1.1.139
   NADP + Sorbitol ⇌ H+ + D-Glucose + NADPH  (cytosol)
   Genes: MAGs_co_1366_fna19_3666_4586

7. Propane-1,2-diol:NAD+ 1-oxidoreductase, EC 1.1.1.21, 1.1.1.139
   NADP + 1,2-Propanediol ⇌ H+ + NADPH + Lactaldehyde  (cytosol)
   Genes: MAGs_co_1366_fna19_3666_4586
   KEGG R02259, R02577; MetaNetX MNXR107414

8. Lactaldehyde:NAD+ 1-oxidoreductase, EC 1.1.1.21, 1.1.1.139
   NAD + Lactaldehyde ⇌ H+ + NADH + 2-Oxopropanal  (cytosol)
   Genes: MAGs_co_1366_fna19_3666_4586
   KEGG R02531, R10715; MetaNetX MNXR95715

9. (R)-Lactaldehyde:NAD+ oxidoreductase, EC 1.1.1.21, 1.1.1.139
   NAD + D-Lactaldehyde ⇌ H+ + NADH + 2-Oxopropanal  (cytosol)
   Genes: MAGs_co_1366_fna19_3666_4586
   KEGG R02527; MetaNetX MNXR101008

10. Lactaldehyde:NAD+ 1-oxidoreductase, EC 1.1.1.21, 1.1.1.139
   NAD + L-Lactaldehyde ⇌ H+ + NADH + 2-Oxopropanal  (cytosol)
   Genes: MAGs_co_1366_fna19_3666_4586

11. Alditol:NAD+ 1-oxidoreductase, EC 1.1.1.21, 1.1.1.139
   NAD + Alditol ⇌ H+ + NADH + Aldose  (cytosol)
   Genes: MAGs_co_1366_fna19_3666_4586
   KEGG R02819; MetaNetX MNXR107749

12. Alditol:NADP+ 1-oxidoreductase, EC 1.1.1.21, 1.1.1.139
   NADP + Alditol ⇌ H+ + NADPH + Aldose  (cytosol)
   Genes: MAGs_co_1366_fna19_3666_4586
   KEGG R02820; MetaNetX MNXR107750

13. galactitol:NAD+ 1-oxidoreductase, EC 1.1.1.21, 1.1.1.139
   H+ + NADH + Galactose ⇌ NAD + Dulcose  (cytosol)
   Genes: MAGs_co_1366_fna19_3666_4586
   KEGG R01093; MetaNetX MNXR106821

14. galactitol:NADP+ 1-oxidoreductase, EC 1.1.1.21, 1.1.1.139
   H+ + NADPH + Galactose ⇌ NADP + Dulcose  (cytosol)
   Genes: MAGs_co_1366_fna19_3666_4586
   KEGG R01095; MetaNetX MNXR100003

15. galactitol:NAD+ 1-oxidoreductase, EC 1.1.1.21, 1.1.1.139
   H+ + NADH + beta D-Galactose ⇌ NAD + Dulcose  (cytosol)
   Genes: MAGs_co_1366_fna19_3666_4586

16. galactitol:NAD+ 1-oxidoreductase, EC 1.1.1.21, 1.1.1.139
   H+ + NADH + alpha-D-Galactose ⇌ NAD + Dulcose  (cytosol)
   Genes: MAGs_co_1366_fna19_3666_4586

17. galactitol:NADP+ 1-oxidoreductase, EC 1.1.1.21, 1.1.1.139
   H+ + NADPH + beta D-Galactose ⇌ NADP + Dulcose  (cytosol)
   Genes: MAGs_co_1366_fna19_3666_4586

18. galactitol:NADP+ 1-oxidoreductase, EC 1.1.1.21, 1.1.1.139
   H+ + NADPH + alpha-D-Galactose ⇌ NADP + Dulcose  (cytosol)
   Genes: MAGs_co_1366_fna19_3666_4586

19. xylitol:NADP+ oxidoreductase, EC 1.1.1.21, 1.1.1.139
   NADP + Xylitol ⇌ H+ + NADPH + alpha-D-Xylose  (cytosol)
   Genes: MAGs_co_1366_fna19_3666_4586

20. xylitol:NADP+ oxidoreductase, EC 1.1.1.21, 1.1.1.139
   NADP + Xylitol ⇌ H+ + NADPH + beta-D-Xylose  (cytosol)
   Genes: MAGs_co_1366_fna19_3666_4586

21. L-Arabitol:NAD+ 1-oxidoreductase, EC 1.1.1.21, 1.1.1.139
   NAD + L-Lyxitol ⇌ H+ + NADH + beta-L-Arabinose  (cytosol)
   Genes: MAGs_co_1366_fna19_3666_4586

22. L-Arabitol:NADP+ 1-oxidoreductase, EC 1.1.1.21, 1.1.1.139
   NADP + L-Lyxitol ⇌ H+ + NADPH + beta-L-Arabinose  (cytosol)
   Genes: MAGs_co_1366_fna19_3666_4586

23. L-Arabitol:NAD+ 1-oxidoreductase, EC 1.1.1.21, 1.1.1.139
   NAD + L-Lyxitol ⇌ H+ + NADH + alpha-L-Arabinose  (cytosol)
   Genes: MAGs_co_1366_fna19_3666_4586

24. L-Arabitol:NADP+ 1-oxidoreductase, EC 1.1.1.21, 1.1.1.139
   NADP + L-Lyxitol ⇌ H+ + NADPH + alpha-L-Arabinose  (cytosol)
   Genes: MAGs_co_1366_fna19_3666_4586

25. Propane-1,2-diol:NAD+ 1-oxidoreductase, EC 1.1.1.21, 1.1.1.139
   NADP + (2S)-propane-1,2-diol ⇌ H+ + NADPH + L-Lactaldehyde  (cytosol)
   Genes: MAGs_co_1366_fna19_3666_4586

26. Propane-1,2-diol:NAD+ 1-oxidoreductase, EC 1.1.1.21, 1.1.1.139
   NADP + (R)-1,2-Propanediol ⇌ H+ + NADPH + D-Lactaldehyde  (cytosol)
   Genes: MAGs_co_1366_fna19_3666_4586

Genes: MAGs_co_1366_fna122_2969_369, MAGs_co_1366_fna19_3666_4586, MAGs_co_1366_fna122_2921_366